Methane metabolism in Roseburia inulinivorans DSM 16841
Subsystem of . (ModelSEED/MicrobiomeNotebooks), a genome-scale metabolic model of Roseburia inulinivorans DSM 16841. It holds 15 reactions and 7 genes.
The model file names no subsystems; reactions are grouped by the subsystem or pathway that their identifiers have in BiGG, VMH, KEGG or MetaCyc, so a group may be only a fragment of its pathway.

1. S-(hydroxymethyl)glutathione synthase (rxn04791_c0), EC 4.4.1.22
   GSH + Formaldehyde ⇌ S-(Hydroxymethyl)glutathione  (cytosol)

2. (R)-(homo)3citrate dehydratase (rxn10596_c0), EC 4.2.1.114
   (R)-(homo)3citrate → H2O + cis-(homo)3aconitate  (cytosol)

3. cis-(homo)3aconitate hydrolase (rxn10469_c0), EC 4.2.1.114
   cis-(homo)3aconitate + H2O → (-)threo-iso(homo)3citrate  (cytosol)

4. rxn11858 (rxn11858_c0), EC 4.1.3.-
   2-Oxoadipate + H2O + Acetyl-CoA → (R)-(homo)2citrate + CoA + H+  (cytosol)

5. (R)-(homo)2citrate dehydratase (rxn10595_c0), EC 4.2.1.114
   (R)-(homo)2citrate → H2O + cis-(homo)2aconitate  (cytosol)

6. cis-(homo)2aconitate hydrolase (rxn10468_c0), EC 4.2.1.114
   cis-(homo)2aconitate + H2O → (-)threo-iso(homo)2citrate  (cytosol)

7. 7-mercaptoheptanoylthreonine synthase (rxn10425_c0)
   ATP + L-Threonine + 7-mercaptoheptanoic acid → ADP + Phosphate + H+ + 7-mercaptoheptanoylthreonine  (cytosol)

8. coenzyme b synthatse (rxn10475_c0), EC 2.7.1.-
   7-mercaptoheptanoylthreonine + ATP → ADP + HTP  (cytosol)

9. (2S)-lactyl-2-diphospho-5'-guanosine:7,8-didemethyl-8-hydroxy-5-deazariboflavin lactylphosphotransferase (rxn16235_c0), EC 2.7.8.28
   7,8-didemethyl-8-hydroxy-5-deazariboflavin + lactyl-(2)-diphospho-(5')-guanosine → H+ + GMP + 10-[(2S,3S,4R)-5-{[(1S)-1-carboxylatoethyl phosphonato]oxy}-2,3,4-trihydroxypentyl]-8-hydroxy- 2,4-dioxo-2H,3H,4H,10H-pyrimido[4,5-b]quinolin-3-ide  (cytosol)

10. L-glutamate:coenzyme F420-0 ligase (GDP-forming) (rxn16236_c0), EC 6.3.2.31
   10-[(2S,3S,4R)-5-{[(1S)-1-carboxylatoethyl phosphonato]oxy}-2,3,4-trihydroxypentyl]-8-hydroxy- 2,4-dioxo-2H,3H,4H,10H-pyrimido[4,5-b]quinolin-3-ide + L-Glutamate + GTP → Coenzyme F420-1 + Phosphate + GDP + H+  (cytosol)

11. L-glutamate:coenzyme F420-1 ligase (GDP-forming) (rxn16237_c0), EC 6.3.2.34
   L-Glutamate + GTP + Coenzyme F420-1 → Phosphate + GDP + H+ + Coenzyme F420  (cytosol)

12. L-glutamate:coenzyme gamma-F420-2 (ADP-forming) (rxn16238_c0), EC 6.3.2.32
   Coenzyme F420 + ATP + L-Glutamate → ADP + Phosphate + H+ + 5-O-({[(2S)-1-{[(1S)-1-carboxylato-4-{[(1S)-1-carboxylato-4-{[(1S)-1,3-dicarboxylatopropyl]amino}-4-oxobutyl]amino}-4-oxobutyl]amino}-1-oxopropan-2-yl]oxy}phosphinato)-1-deoxy-1-(8-hydroxy-2,4-dioxo-2H-pyrimido[4,5-b]quinolin-3-id-10(4H)-yl)-D-ribitol  (cytosol)

13. ATP:D-fructose-6-phosphate 1-phosphotransferase (rxn00545_c0), EC 2.7.1.11
   ATP + D-fructose-6-phosphate → ADP + H+ + D-fructose-1,6-bisphosphate  (cytosol)
   Genes: ANKNCD_02985 or ANKNCD_08305 or ANKNCD_10885 or ANKNCD_17730

14. D-Fructose-1,6-bisphosphate 1-phosphohydrolase (rxn00549_c0), EC 3.1.3.11
   H2O + D-fructose-1,6-bisphosphate → Phosphate + D-fructose-6-phosphate  (cytosol)
   Genes: ANKNCD_17160

15. D-fructose-1,6-bisphosphate D-glyceraldehyde-3-phosphate-lyase (glycerone-phosphate-forming) (rxn00786_c0), EC 4.1.2.13
   D-fructose-1,6-bisphosphate ⇌ Glycerone-phosphate + Glyceraldehyde3-phosphate  (cytosol)
   Genes: ANKNCD_07050 or ANKNCD_10890

Genes: ANKNCD_02985, ANKNCD_08305, ANKNCD_10885, ANKNCD_17730, ANKNCD_17160, ANKNCD_07050, ANKNCD_10890